Vitamin B2 metabolism in Streptococcus agalactiae MRI Z1 215
Subsystem of AGORA2 Streptococcus agalactiae MRI Z1 215, a genome-scale metabolic model of Streptococcus agalactiae MRI Z1 215, version 2.01. It holds 13 reactions and 15 genes.

reaction | equation | compartment | EC | gene rule | PMID
3,4-Dihydroxy-2-butanone-4-phosphate synthase | D-ribulose 5-phosphate(2-) => 3,4-dihydroxy-2-butanone 4-phosphate + Formate + H+ | cytosol | 4.1.99.12 | 1154878.3.1895_6.peg | -
riboflavin synthase | 4-(1-D-Ribitylamino)-5-aminouracil + 3,4-dihydroxy-2-butanone 4-phosphate => 6,7-Dimethyl-8-(1-D-ribityl)lumazine + 2 H2O + phosphate | cytosol | 2.5.1.9 | 1154878.3.1894_8.peg | -
riboflavin synthase | 2 6,7-Dimethyl-8-(1-D-ribityl)lumazine => 4-(1-D-Ribitylamino)-5-aminouracil + Riboflavin | cytosol | 2.5.1.9 | 1154878.3.1896_10.peg | -
Riboflavin Kinase | ATP + Riboflavin => ADP + FMN + H+ | cytosol | 2.7.1.26 | 1154878.3.1663_17_19.peg | -
FMN Adenylyltransferase | ATP + FMN + H+ => FAD + Diphosphate | cytosol | 2.7.7.2 | 1154878.3.1663_17_19.peg | -
FMN reductase | FMN + H+ + NADH => Reduced FMN + NAD+ | cytosol | 1.5.1.29 | QOR44_RS05405 [WP_000766628.1] or QOR44_RS05410 [WP_000673640.1] | -
diaminohydroxyphosphoribosylaminopryrimidine deaminase (25drapp) | 2,5-Diamino-6-(ribosylamino)-4-(3H)-pyrimidinone 5-phosphate + H2O + H+ => 5-Amino-6-(5-phosphoribosylamino)uracil + Ammonium | cytosol | 3.5.4.26 | 1154878.3.1897_2_5.peg | -
5-amino-6-(5-phosphoribosylamino)uracil reductase | 5-Amino-6-(5-phosphoribosylamino)uracil + H+ + NADPH => 5-Amino-6-(5-phosphoribitylamino)uracil + NADP+ | cytosol | 1.1.1.193 | 1154878.3.1897_2_5.peg | -
pyrimidine phosphatase | 5-Amino-6-(5-phosphoribitylamino)uracil + H2O => 4-(1-D-Ribitylamino)-5-aminouracil + phosphate | cytosol | 3.1.3.- | - | -
GTP cyclohydrolase II | GTP + 3 H2O => 2,5-Diamino-6-hydroxy-4-(5-phosphoribosylamino)-pyrimidine + Formate + 2 H+ + Diphosphate | cytosol | 3.5.4.25 | 1154878.3.1895_6.peg | -
diaminohydroxyphosphoribosylaminopyrimidine deaminase | 2,5-Diamino-6-hydroxy-4-(5-phosphoribosylamino)-pyrimidine + H2O + H+ => 5-Amino-6-(5-phosphoribosylamino)uracil + Ammonium | cytosol | 3.5.4.26 | SAG0163_RS112390 and SAG0163_RS112390 | -
GTP diphosphokinase | ATP + GTP => AMP + Guanosine 3-diphosphate 5-triphosphate + H+ | cytosol | 2.7.6.5 | SAG0163_RS111845 or (SAG0163_RS114455 or SAG0163_RS114835 or WP_000449636.1 or WP_017649568.1 or WP_000061344.1) | -
5-Nucleotidase (dTMP) | H2O + NMN => phosphate + N-Ribosylnicotinamide | cytosol | 3.1.3.35, 3.1.3.5, 3.1.3.89 | SAG0163_RS114855 | -

Genes: 1154878.3.1897_2_5.peg, 1154878.3.1895_6.peg, SAG0163_RS112390, 1154878.3.1663_17_19.peg, QOR44_RS05405, QOR44_RS05410, SAG0163_RS111845, SAG0163_RS114455, SAG0163_RS114835, WP_000449636.1, WP_017649568.1, WP_000061344.1, SAG0163_RS114855, 1154878.3.1894_8.peg, 1154878.3.1896_10.peg